# Sulfur cycle - Cotesia typhae
KEGG pathway ctyp01320
Organism: Cotesia typhae (Eukaryotes > Animals > Insects > Hymenoptera)
Derived from the reference map by orthology, which does not show that the pathway is active here.
Only part of this genome's gene assignments is listed here.
Class: Pathway map

Sulfur is one of the six most common chemical elements CHNOPS that constitute living organisms. This map shows a biogeochemical cycle of sulfur compounds and how different microorganisms are responsible for chemical transformations under different environments including atmospheric, hydrospheric and lithospheric environments. Details of chemical reactions and responsible enzymes are shown in map00920 for Sulfur metabolism. Here chemical transformations are represented by KEGG modules, including sulfur reduction from elemental sulfur to hydrogen sulfide by sulfur-reducing bacteria and archaea, sulfide oxidation from hydrogen sulfide to elemental sulfur by sulfur-oxidizing phototrophs, sulfur oxidataion from thiosulfate to sulfate by sulfur-oxidizing chemotrophs, dissimilatory sulfate reduction by sulfate-reducing bacteria and archaea, and assimilatory sulfate reduction by both prokaryotes and eukaryotes excluding animals.

## Reactions
* Sulfate => Adenylyl sulfate. ATP + Sulfate <=> Diphosphate + Adenylyl sulfate (R00529, EC 2.7.7.4). Catalysed by 3'-phosphoadenosine 5'-phosphosulfate synthase: Papss (141537770).
* Adenylyl sulfate => 3'-Phosphoadenylyl sulfate. ATP + Adenylyl sulfate <=> ADP + 3'-Phosphoadenylyl sulfate (R00509, EC 2.7.1.25). Catalysed by 3'-phosphoadenosine 5'-phosphosulfate synthase: Papss.
